# Cardiolipin Biosynthesis CL(i-13:0/i-20:0/i-20:0/24:0) (SMP0479828)

Organism: Homo sapiens
Category: Metabolite Pathway / Metabolic

## Description
Cardiolipin (CL) is an important component of the inner mitochondrial membrane where it constitutes about 20% of the total lipid composition. It is essential for the optimal function of numerous enzymes that are involved in mitochondrial energy metabolism (Wikipedia). Cardiolipin biosynthesis occurs mainly in the mitochondria, but there also exists an alternative synthesis route for CDP-diacylglycerol that takes place in the endoplasmic reticulum. This second route may supplement this pathway. All membrane-localized enzymes are coloured dark green in the image. First, dihydroxyacetone phosphate (or glycerone phosphate) from glycolysis is used by the cytosolic enzyme glycerol-3-phosphate dehydrogenase [NAD(+)] to synthesize sn-glycerol 3-phosphate. Second, the mitochondrial outer membrane enzyme glycerol-3-phosphate acyltransferase esterifies an acyl-group to the sn-1 position of sn-glycerol 3-phosphate to form 1-acyl-sn-glycerol 3-phosphate (lysophosphatidic acid or LPA). Third, the enzyme 1-acyl-sn-glycerol-3-phosphate acyltransferase converts LPA into phosphatidic acid (PA or 1,2-diacyl-sn-glycerol 3-phosphate) by esterifying an acyl-group to the sn-2 position of the glycerol backbone. PA is then transferred to the inner mitochondrial membrane to continue cardiolipin synthesis. Fourth, magnesium-dependent phosphatidate cytidylyltransferase catalyzes the conversion of PA into CDP-diacylglycerol. Fifth, CDP-diacylglycerol--glycerol-3-phosphate 3-phosphatidyltransferase synthesizes phosphatidylglycerophosphate (PGP). Sixth, phosphatidylglycerophosphatase and protein-tyrosine phosphatase dephosphorylates PGP to form phosphatidylglycerol (PG). Last, cardiolipin synthase catalyzes the synthesis of cardiolipin by transferring a phosphatidyl group from a second CDP-diacylglycerol to PG. It requires a divalent metal cation cofactor.

## Reactions among these elements
1. Dihydroxyacetone phosphate + NADH => Glycerol 3-phosphate + NAD; catalyst: Glycerol-3-phosphate dehydrogenase [NAD(+)], cytoplasmic (GPD1)
2. Isotridecanoyl-CoA + Glycerol 3-phosphate => Coenzyme A + LysoPA(i-13:0/0:0); catalyst: Glycerol-3-phosphate acyltransferase (GPAM)
3. LysoPA(i-13:0/0:0) + Isoeicosanoyl-CoA => PA(i-13:0/i-20:0) + Coenzyme A; catalyst: 1-Acyl-sn-glycerol-3-phosphate acyltransferase epsilon (AGPAT5)
4. Cytidine triphosphate + PA(i-13:0/i-20:0) => Pyrophosphate + CDP-DG(i-13:0/i-20:0); catalyst: Phosphatidate cytidylyltransferase 2 (CDS2)
5. CDP-DG(i-13:0/i-20:0) + Glycerol 3-phosphate => PGP(i-13:0/i-20:0) + Cytidine monophosphate; catalyst: CDP-diacylglycerol--glycerol-3-phosphate 3-phosphatidyltransferase, mitochondrial (PGS1)

## Proteins
Glycerol-3-phosphate dehydrogenase [NAD(+)], cytoplasmic (GPD1, P21695); 1-Acyl-sn-glycerol-3-phosphate acyltransferase epsilon (AGPAT5, Q9NUQ2); Phosphatidate cytidylyltransferase 2 (CDS2, O95674); CDP-diacylglycerol--glycerol-3-phosphate 3-phosphatidyltransferase, mitochondrial (PGS1, Q32NB8); Phosphatidylglycerophosphatase and protein-tyrosine phosphatase 1 (PTPMT1, Q8WUK0); Cardiolipin synthase (CRLS1, Q9UJA2); Glycerol-3-phosphate acyltransferase

## Genes in the diagram
GPAM

## Metabolites
CDP-DG(i-13:0/i-20:0); Coenzyme A; Cytidine monophosphate; Cytidine triphosphate; Dihydroxyacetone phosphate; Glycerol 3-phosphate; Hydrogen Ion; Isoeicosanoyl-CoA; Isotridecanoyl-CoA; LysoPA(i-13:0/0:0); NAD; NADH; PA(i-13:0/i-20:0); PG(16:0/16:0); PGP(i-13:0/i-20:0); Phosphate; Pyrophosphate; Water

## References
PMID 16678169, PMID 21173190, PMID 22409430, PMID 24549054, PMID 7772607, PMID 14702039, PMID 17974005